Lysine metabolism in Staphylococcus aureus M1450
Subsystem of AGORA2 Staphylococcus aureus M1450, a genome-scale metabolic model of Staphylococcus aureus M1450, version 2.01. It holds 8 reactions and 8 genes.

- L-Aspartate 4-semialdehyde + Pyruvate ⇌ 4-hydroxy-tetrahydrodipicolinate + H2O + H+ in the cytosol. 4-hydroxy-tetrahydrodipicolinate synthase, encoded by 1158493.3.835.peg.
- 4-hydroxy-tetrahydrodipicolinate + H+ + NADH ⇌ H2O + NAD+ + 2,3,4,5-Tetrahydrodipicolinate in the cytosol. 4-hydroxy-tetrahydrodipicolinate reductase, encoded by 1158493.3.836.peg.
- L-glutamate + H2O + H+ + 2,3,4,5-Tetrahydrodipicolinate → LL-2,6-Diaminoheptanedioate + 2-Oxoglutarate in the cytosol. L,L-diaminopimelate aminotransferase (irreversible), encoded by 1158493.3.837.peg.
- LL-2,6-Diaminoheptanedioate ⇌ meso-2,6-Diaminoheptanedioate in the cytosol. diaminopimelate epimerase (EC 5.1.1.7), encoded by U95_RS08355. MetaNetX MNXR1432.
- meso-2,6-Diaminoheptanedioate + H+ → CO2 + L-lysine in the cytosol. diaminopimelate decarboxylase (EC 4.1.1.20), encoded by 1158493.3.1114_21.peg. MetaNetX MNXR1430.
- H+ + L-lysine → 1,5-Diaminopentane + CO2 in the cytosol. lysine decarboxylase (EC 4.1.1.18), encoded by U95_RS17330. MetaNetX MNXR3346.
- 2-Oxoglutarate + N6-Acetyl-LL-2,6-diaminoheptanedioate ⇌ N Acetyl L 2 amino 6 oxopimelate + L-glutamate in the cytosol. Acetyl-L,L-diaminopimelate aminotransferase (EC 2.6.1.-), encoded by 1158493.3.838.peg. MetaNetX MNXR36038.
- H2O + N6-Acetyl-LL-2,6-diaminoheptanedioate → LL-2,6-Diaminoheptanedioate + Acetate in the cytosol. N-acetyl-L,L-diaminopimelate deacetylase irreversible, encoded by 1158493.3.839_18.peg.